AGORA2 Escherichia coli PA5: Aminosugar metabolism
Organism: Escherichia coli PA5
13 reactions and 13 genes.

reaction | equation | compartment | EC | gene rule | PMID
ACNML: N-Acetylneuraminate lyase | N-acetylneuraminate => N-acetyl-D-mannosamine + Pyruvate | cytosol | 4.1.3.3 | ECPA5_RS06050 | -
AMANK: N-Acetyl-D-Mannosamine Kinase | N-acetyl-D-mannosamine + ATP => N-acetyl-D-mannosamine 6-phosphate(2-) + ADP + H+ | cytosol | 2.7.1.60 | ECPA5_RS06065 | -
AMANAPEr: N-acetylmannosamine 6-phosphate epimerase | N-acetyl-D-mannosamine 6-phosphate(2-) <=> N-acetyl-D-glucosamine 6-phosphate(2-) | cytosol | 5.1.3.9 | ECPA5_RS06060 | -
AGDC: N-Acetylglucosamine-6-Phosphate Deacetylase | N-acetyl-D-glucosamine 6-phosphate(2-) + H2O => Acetate + D-Glucosamine 6-phosphate | cytosol | 3.5.1.25 | ECPA5_RS21500 | -
G6PDA: Glucosamine-6-Phosphate Deaminase | D-Glucosamine 6-phosphate + H2O => D-Fructose 6-phosphate + Ammonium | cytosol | 3.5.99.6 | ECPA5_RS21495 | -
GF6PTA: Glutamine-Fructose-6-Phosphate Transaminase | D-Fructose 6-phosphate + L-glutamine => D-Glucosamine 6-phosphate + L-glutamate | cytosol | 2.6.1.16 | 1005490.3.4542.peg | -
UAG2EMA: UDP-N-acetyl-D-glucosamine 2-epimerase (Hydrolysis) | H2O + UDP-N-acetyl-alpha-D-glucosamine(2-) <=> N-acetyl-D-mannosamine + H+ + UDP | cytosol | 3.2.1.183, 5.1.3.14, 5.1.3.7 | ECPA5_RS03125 | -
UAGDP: UDP-N-Acetylglucosamine Diphosphorylase | N-Acetyl-D-glucosamine 1-phosphate + H+ + UTP => Diphosphate + UDP-N-acetyl-alpha-D-glucosamine(2-) | cytosol | 2.7.7.23 | 1005490.3.4543_5_4.peg | -
UAG2E: UDP-N-acetylglucosamine 2-epimerase | UDP-N-acetyl-alpha-D-glucosamine(2-) <=> UDP-N-acetyl-D-mannosamine | cytosol | 5.1.3.14 | ECPA5_RS03125 | -
UACMAMO: UDP-N-acetyl-D-mannosamine oxidoreductase | H2O + 2 NAD+ + UDP-N-acetyl-D-mannosamine => 3 H+ + 2 NADH + UDP-N-acetyl-D-mannosaminouronate | cytosol | 1.1.1.336 | ECPA5_RS03120 | -
UAG4E: UDP-N-Acetylglucosamine 4-Epimerase | UDP-N-acetyl-alpha-D-glucosamine(2-) <=> UDP-N-acetyl-D-galactosamine(2-) | cytosol | 5.1.3.7 | ECPA5_RS21100 or (ECPA5_RS21100 or ECPA5_RS11970) | -
UAGAAT: UDP-N-acetylglucosamine acyltransferase | (R)-3-Hydroxytetradecanoyl-[acyl-carrier protein] + UDP-N-acetyl-alpha-D-glucosamine(2-) <=> acyl carrier protein + UDP-3-O-(3-hydroxytetradecanoyl)-N-acetylglucosamine | cytosol | 2.3.1.129 | ECPA5_RS23855 | -
UAGCVT_r: UDP-N-acetylglucosamine 1-carboxyvinyltransferase (EC 2.5.1.7) | Phosphoenolpyruvate + UDP-N-acetyl-alpha-D-glucosamine(2-) <=> phosphate + UDP-N-acetyl-3-O-(1-carboxyvinyl)-D-glucosamine | cytosol | 2.5.1.7 | ECPA5_RS06200 | -